One subsystem of Leptospira interrogans serovar Copenhageni str. Fiocruz L1-130 SEED model (ModelSEED/ProjectNotebooks), a genome-scale metabolic model of Leptospira interrogans serovar Copenhageni: 5 reactions and 5 genes.

1. LL-2,6-diaminoheptanedioate:2-oxoglutarate aminotransferase, EC 2.6.1.83
   2-Oxoglutarate + LL-2,6-Diaminopimelate → H2O + L-Glutamate + H+ + tetrahydrodipicolinate  (cytosol)
   Genes: peg.2757

2. 2,3,4,5-Tetrahydrodipicolinate:NADP+ oxidoreductase, EC 1.3.1.26
   NADP + tetrahydrodipicolinate ⇌ NADPH + H+ + Dihydrodipicolinate  (cytosol)
   Genes: peg.820

3. LL-2,6-Diaminoheptanedioate 2-epimerase, EC 5.1.1.7
   LL-2,6-Diaminopimelate ⇌ meso-2,6-Diaminopimelate  (cytosol)
   Genes: peg.74

4. meso-2,6-Diaminoheptanedioate carboxy-lyase, EC 4.1.1.20
   H+ + meso-2,6-Diaminopimelate → CO2 + L-Lysine  (cytosol)
   Genes: peg.2541

5. L-Aspartate-4-semialdehyde hydro-lyase (adding pyruvate and, EC 4.2.1.52
   Pyruvate + L-Aspartate4-semialdehyde → 2 H2O + H+ + Dihydrodipicolinate  (cytosol)
   Genes: peg.819

Subsystem: Lysine Biosynthesis DAP Pathway